5_Hermetia_illucens_01 (BigDataInSilicoBiologyGroup/Hermetia_illucens_metabolic_model): Cysteine and Methionine Metabolism
Organism: an organism or community that the file does not name
3 reactions and 24 genes.

1. homocysteine S-methyltransferase, EC 2.1.1, 2.1.1.10
   L-Homocysteine + S-methyl-L-methionine <=> H+ + 2 L-Methionine  (cytosol)
   Genes: XP_037924047.1 or XP_037924038.1 or XP_037924056.1 or XP_037924064.1 or XP_037902732.1 or XP_037902733.1 or XP_037926852.1 or XP_037926853.1 or XP_037926854.1 or XP_037926855.1 or XP_037926444.1 or XP_037926849.1 or XP_037926850.1 or XP_037926851.1

2. cystathionine beta-synthase, EC 4.2.1.22
   L-Homocysteine + L-Serine => L-Cystathionine + H2O  (cytosol)
   Genes: XP_037919181.1 or XP_037919182.1 or XP_037919183.1 or XP_037919185.1 or XP_037919186.1

3. cystathionine gamma-lyase
   L-Cystathionine + H2O => 2-Oxobutanoate + L-cysteine + H+ + Ammonia  (cytosol)
   Genes: XP_037919985.1 or XP_037920407.1 or XP_037921709.1 or XP_037920406.1 or XP_037921339.1

Genes: XP_037919985.1, XP_037920407.1, XP_037921709.1, XP_037920406.1, XP_037921339.1, XP_037924047.1, XP_037924038.1, XP_037924056.1, XP_037924064.1, XP_037902732.1, XP_037902733.1, XP_037926852.1, XP_037926853.1, XP_037926854.1, XP_037926855.1, XP_037926444.1, XP_037926849.1, XP_037926850.1, XP_037926851.1, XP_037919181.1, XP_037919182.1, XP_037919183.1, XP_037919185.1, XP_037919186.1